# Histidine metabolism - Halomonas sp. FeN2
KEGG pathway hafn00340
Organism: Halomonas sp. FeN2 (Prokaryotes > Bacteria > other Gammaproteobacteria > Halomonas)
The steps and any description are KEGG's general ones. This genome's genes are matched to them by orthology.
Only part of this genome's gene assignments is listed here.
Class: Metabolism > Amino acid metabolism

[Histidine biosynthesis, PRPP => histidine (module M00026, complete in this genome)]
1. 5-Phospho-alpha-D-ribose 1-diphosphate <=> 1-(5-Phospho-D-ribosyl)-ATP. 1-(5-Phospho-D-ribosyl)-ATP + Diphosphate <=> ATP + 5-Phospho-alpha-D-ribose 1-diphosphate (R01071, EC 2.4.2.17). Catalysed by ATP phosphoribosyltransferase: KF947_19965.
2. 1-(5-Phospho-D-ribosyl)-ATP => Phosphoribosyl-AMP. 1-(5-Phospho-D-ribosyl)-ATP + H2O <=> Phosphoribosyl-AMP + Diphosphate (R04035, EC 3.6.1.31). Catalysed by phosphoribosyl-ATP pyrophosphohydrolase: KF947_06560.
3. Phosphoribosyl-AMP => 5-(5-Phospho-D-ribosylaminoformimino)-1-(5-phosphoribosyl)-imidazole-4-carboxamide. Phosphoribosyl-AMP + H2O <=> 5-(5-Phospho-D-ribosylaminoformimino)-1-(5-phosphoribosyl)-imidazole-4-carboxamide (R04037, EC 3.5.4.19). Catalysed by phosphoribosyl-AMP cyclohydrolase: hisI (KF947_00775).
4. 5-(5-Phospho-D-ribosylaminoformimino)-1-(5-phosphoribosyl)-imidazole-4-carboxamide <=> N-(5'-Phospho-D-1'-ribulosylformimino)-5-amino-1-(5''-phospho-D-ribosyl)-4-imidazolecarboxamide (R04640, EC 5.3.1.16). Catalysed by phosphoribosylformimino-5-aminoimidazole carboxamide ribotide isomerase: hisA (KF947_06915).
5. N-(5'-Phospho-D-1'-ribulosylformimino)-5-amino-1-(5''-phospho-D-ribosyl)-4-imidazolecarboxamide => D-erythro-1-(Imidazol-4-yl)glycerol 3-phosphate. N-(5'-Phospho-D-1'-ribulosylformimino)-5-amino-1-(5''-phospho-D-ribosyl)-4-imidazolecarboxamide + L-Glutamine <=> D-erythro-1-(Imidazol-4-yl)glycerol 3-phosphate + 1-(5'-Phosphoribosyl)-5-amino-4-imidazolecarboxamide + L-Glutamate (R04558, EC 4.3.2.10). Catalysed by imidazole glycerol-phosphate synthase subunit HisF: hisF (KF947_06920); imidazole glycerol-phosphate synthase subunit HisH: hisH (KF947_06910).
6. D-erythro-1-(Imidazol-4-yl)glycerol 3-phosphate => 3-(Imidazol-4-yl)-2-oxopropyl phosphate. D-erythro-1-(Imidazol-4-yl)glycerol 3-phosphate <=> 3-(Imidazol-4-yl)-2-oxopropyl phosphate + H2O (R03457, EC 4.2.1.19). Catalysed by imidazoleglycerol-phosphate dehydratase: hisB (KF947_06905).
7. 3-(Imidazol-4-yl)-2-oxopropyl phosphate <=> L-Histidinol phosphate. L-Histidinol phosphate + 2-Oxoglutarate <=> 3-(Imidazol-4-yl)-2-oxopropyl phosphate + L-Glutamate (R03243, EC 2.6.1.9). Catalysed by histidinol-phosphate aminotransferase: KF947_06960, KF947_15040.
8. L-Histidinol phosphate => L-Histidinol. Reaction R03013.
9. L-Histidinol => L-Histidinal. L-Histidinol + NAD+ <=> L-Histidinal + NADH + H+ (R03012, EC 1.1.1.23). Catalysed by histidinol dehydrogenase: hisD (KF947_19970).
10. L-Histidinal => L-Histidine. L-Histidinal + H2O + NAD+ <=> L-Histidine + NADH + H+ (R01163, EC 1.1.1.23). Catalysed by histidinol dehydrogenase: hisD.

[Histidine degradation, histidine => N-formiminoglutamate => glutamate (module M00045, complete in this genome)]
1. L-Histidine => Urocanate. L-Histidine <=> Urocanate + Ammonia (R01168, EC 4.3.1.3). Catalysed by histidine ammonia-lyase: hutH (KF947_19255).
2. Urocanate => 4-Imidazolone-5-propanoate. 4-Imidazolone-5-propanoate <=> Urocanate + H2O (R02914, EC 4.2.1.49). Catalysed by urocanate hydratase: hutU (KF947_19250).
3. 4-Imidazolone-5-propanoate => N-Formimino-L-glutamate. 4-Imidazolone-5-propanoate + H2O <=> N-Formimino-L-glutamate (R02288, EC 3.5.2.7). Catalysed by imidazolonepropionase: hutI (KF947_19240).
4. N-Formimino-L-glutamate => N-Formyl-L-glutamate. Reaction R02286.
5. N-Formyl-L-glutamate => L-Glutamate. Reaction R00525.
- Alternative to steps 4-5: N-Formimino-L-glutamate => L-Glutamate. N-Formimino-L-glutamate + H2O <=> L-Glutamate + Formamide (R02285, EC 3.5.3.8). Catalysed by formiminoglutamase: KF947_19245.

[Further reactions]
- L-Glutamate + L-Cysteine => gamma-L-Glutamyl-L-cysteine. ATP + L-Glutamate + L-Cysteine <=> ADP + Orthophosphate + gamma-L-Glutamyl-L-cysteine (R00894, EC 6.3.2.2). Catalysed by glutamate---cysteine ligase: KF947_18960.
- L-Histidine => Hercynine. L-Histidine + 3 S-Adenosyl-L-methionine + H+ <=> Hercynine + 3 S-Adenosyl-L-homocysteine (R01169, EC 2.1.1.44). Catalysed by L-histidine Nalpha-methyltransferase: egtD (KF947_13745).
- Imidazole-4-acetaldehyde => Imidazole-4-acetate. Imidazole-4-acetaldehyde + NAD+ + H2O <=> Imidazole-4-acetate + NADH + H+ (R04065, EC 1.2.1.3). Catalysed by aldehyde dehydrogenase (NAD+): KF947_08405, KF947_11150.

[Modules complete in this genome]
- Histidine biosynthesis, PRPP => histidine (M00026)
- Histidine degradation, histidine => N-formiminoglutamate => glutamate (M00045)
